# Ribosome biogenesis in eukaryotes - Curtobacterium sp. MR_MD2014
KEGG pathway cum03008
Organism: Curtobacterium sp. MR_MD2014 (Prokaryotes > Bacteria > Actinomycetota > Curtobacterium)
Derived from the reference map by orthology, which does not show that the pathway is active here.
Class: Genetic Information Processing > Translation

[Genes]
* NI26_09780: ribonuclease III [K03685; EC 3.1.26.3]
* NI26_04690: oligoribonuclease [K13288; EC 3.1.-.-]
